1440772.3 (emmamglass/Bacterial_Pathogens_GENRE_Database): Pantothenate and CoA biosynthesis
Organism: Streptococcus pyogenes STAB901
9 reactions and 8 genes.
The model file names no subsystems; reactions are grouped by the subsystem or pathway that their identifiers have in BiGG, VMH, KEGG or MetaCyc, so a group may be only a fragment of its pathway.
Identifiers like spyo:STAB901_03560 are KEGG genes, often of other species, which seem to stand in for this genome's matching genes.

1. (R)-Pantoate:NADP+ 2-oxidoreductase (rxn37906_c), EC 1.1.1.169
   Pantoate + NADP <-> 2-Dehydropantoate + NADPH + H+  (cytosol)
   Genes: spyo:STAB901_03560

2. ATP:pantothenate 4'-phosphotransferase (rxn02128_c), EC 2.7.1.33, 2.7.1.34
   Pantetheine + ATP <-> Phosphopantetheine + ADP + H+  (cytosol)
   Genes: stg:MGAS15252_0942 or spy:SPy_1233

3. Pantetheine-Phosphate Adenylyltransferase (rxn32643_c), EC 2.7.7.3
   Phosphopantetheine + ATP -> PPi + Dephospho-CoA  (cytosol)
   Genes: stg:MGAS15252_1149

4. Dephospho-Coa Kinase (rxn33067_c), EC 2.7.1.24
   ATP + Dephospho-CoA -> ADP + CoA + H+  (cytosol)
   Genes: spy:SPy_0498

5. ATP:pantothenate 4'-phosphotransferase (rxn12510_c), EC 2.7.1.33
   PAN + ATP <-> ADP + H+ + 4-phosphopantothenate  (cytosol)
   Genes: stg:MGAS15252_0942 or spy:SPy_1233

6. (R)-4'-Phosphopantothenate:L-Cysteine Ligase (rxn09177_c), EC 6.3.2.5
   4-phosphopantothenate + CTP + L-Cysteine -> (R)-4'-Phosphopantothenoyl-L-cysteine + PPi + CMP + 2 H+  (cytosol)
   Genes: spz:M5005_Spy0935

7. ATP:pantothenate 4'-phosphotransferase (rxn03047_c), EC 2.7.1.33
   N-Pantothenoylcysteine + ATP <-> ADP + H+ + (R)-4'-Phosphopantothenoyl-L-cysteine  (cytosol)
   Genes: stg:MGAS15252_0942 or spy:SPy_1233

8. N-[(R)-4'-Phosphopantothenoyl]-L-cysteine carboxy-lyase (rxn02341_c), EC 4.1.1.36
   (R)-4'-Phosphopantothenoyl-L-cysteine + H+ -> CO2 + Phosphopantetheine  (cytosol)
   Genes: spyo:STAB901_05270

9. CoA:apo-[acyl-carrier-protein] pantetheinephosphotransferase (rxn06023_c), EC 2.7.8.-, 2.7.8.7
   apo-ACP + CoA <-> Adenosine 3-5-bisphosphate + ACP  (cytosol)
   Genes: spm:spyM18_1872

Genes: stg:MGAS15252_1149, spz:M5005_Spy0935, spy:SPy_0498, spyo:STAB901_03560, stg:MGAS15252_0942, spy:SPy_1233, spyo:STAB901_05270, spm:spyM18_1872